KBase model GCF_000069945.1: Reactions with no subsystem (part 2 of 2)
Organism: Corynebacterium urealyticum DSM 7109
180 reactions and 171 genes.

reaction | equation | compartment | EC | gene rule | PMID
FACOAL140(ISO) | ATP + CoA + fa1 → PPi + AMP + fa1coa | cytosol | 6.2.1.3 | CU_RS09485 and CU_RS01070 and CU_RS06910 and CU_RS06755 and CU_RS09535 and CU_RS08455 and CU_RS08765 and CU_RS03705 and CU_RS01660 and CU_RS07445 and CU_RS00835 | -
isotetradecanoyl-1-acylglycerol-3-phosphate O-acyltransferase | fa1coa + 1-isotetradecanoyl-sn-glycerol 3-phosphate → CoA + H+ + 1,2-diisotetradecanoyl-sn-glycerol 3-phosphate | cytosol | 2.3.1.51 | CU_RS00720 and CU_RS06190 | -
isotetradecanoyl-phosphatidate cytidylyltransferase | CTP + 1,2-diisotetradecanoyl-sn-glycerol 3-phosphate ⇌ PPi + H+ + CDP-1,2-diisotetradecanoylglycerol | cytosol | 2.7.7.41 | CU_RS04125 | -
isotetradecanoyl-CDPdiacylglycerol:sn-glycerol-3-phosphate 3-phosphatidyltransferase | Glycerol-3-phosphate + CDP-1,2-diisotetradecanoylglycerol ⇌ CMP + Diisotetradecanoylphosphatidylglycerophosphate | cytosol | 2.7.8.5 | CU_RS04345 and CU_RS04680 | -
isotetradecanoyl-lipoteichoic acid synthesis (n=24), linked, glucose substituted | 24 UDP-glucose + Isotetradecanoyllipoteichoic acid (n=24), linked, unsubstituted ⇌ 24 UDP + Isotetradecanoyllipoteichoic acid (n=24), linked, glucose substituted | cytosol | 2.4.1.52 | CU_RS06200 | -
FACOAL170(ISO) | ATP + CoA + fa11 → PPi + AMP + fa11coa | cytosol | 6.2.1.3 | CU_RS09485 and CU_RS01070 and CU_RS06910 and CU_RS06755 and CU_RS09535 and CU_RS08455 and CU_RS08765 and CU_RS03705 and CU_RS01660 and CU_RS07445 and CU_RS00835 | -
isoheptadecanoyl-1-acylglycerol-3-phosphate O-acyltransferase | fa11coa + 1-isoheptadecanoyl-sn-glycerol 3-phosphate → CoA + H+ + 1,2-diisoheptadecanoyl-sn-glycerol 3-phosphate | cytosol | 2.3.1.51 | CU_RS00720 and CU_RS06190 | -
isoheptadecanoyl-phosphatidate cytidylyltransferase | CTP + 1,2-diisoheptadecanoyl-sn-glycerol 3-phosphate ⇌ PPi + H+ + CDP-1,2-diisoheptadecanoylglycerol | cytosol | 2.7.7.41 | CU_RS04125 | -
isoheptadecanoyl-CDPdiacylglycerol:sn-glycerol-3-phosphate 3-phosphatidyltransferase | Glycerol-3-phosphate + CDP-1,2-diisoheptadecanoylglycerol ⇌ CMP + Diisoheptadecanoylphosphatidylglycerophosphate | cytosol | 2.7.8.5 | CU_RS04345 and CU_RS04680 | -
isoheptadecanoyl-Phosphatidylglycerophosphate phosphohydrolase | H2O + Diisoheptadecanoylphosphatidylglycerophosphate → Phosphate + H+ + Diisoheptadecanoylphosphatidylglycerol | cytosol | 3.1.3.27 | - | -
isoheptadecanoyl-CDPdiacylglycerol-serine O-phosphatidyltransferase | L-Serine + CDP-1,2-diisoheptadecanoylglycerol → CMP + 2 H+ + Diisoheptadecanoylphosphatidylserine | cytosol | 2.7.8.8 | - | -
isoheptadecanoyl-phosphatidylserine decarboxylase | 2 H+ + Diisoheptadecanoylphosphatidylserine → CO2 + Diisoheptadecanoylphosphatidylethanolamine | cytosol | 4.1.1.65 | - | -
isoheptadecanoyl-glycerol-3-phosphate O-acyltransferase | Glycerol-3-phosphate + fa11coa → CoA + 1-isoheptadecanoyl-sn-glycerol 3-phosphate | cytosol | 2.3.1.15 | - | -
isohexadecanoyl-lipoteichoic acid synthesis (n=24), linked, glucose substituted | 24 UDP-glucose + Isohexadecanoyllipoteichoic acid (n=24), linked, unsubstituted ⇌ 24 UDP + Isohexadecanoyllipoteichoic acid (n=24), linked, glucose substituted | cytosol | 2.4.1.52 | CU_RS06200 | -
isoheptadecanoyl-lipoteichoic acid synthesis (n=24), linked, glucose substituted | 24 UDP-glucose + Isoheptadecanoyllipoteichoic acid (n=24), linked, unsubstituted ⇌ 24 UDP + Isoheptadecanoyllipoteichoic acid (n=24), linked, glucose substituted | cytosol | 2.4.1.52 | CU_RS06200 | -
stearoyl-lipoteichoic acid synthesis (n=24), linked, N-acetylglucosamine substituted | 24 UDP-N-acetylglucosamine + Stearoyllipoteichoic acid (n=24), linked, unsubstituted ⇌ 24 UDP + Stearoyllipoteichoic acid (n=24), linked, N-acetyl-D-glucosamine | cytosol | 2.7.8.- | CU_RS03545 | -
FACOAL150(ISO) | ATP + CoA + fa3 → PPi + AMP + fa3coa | cytosol | 6.2.1.3 | CU_RS09485 and CU_RS01070 and CU_RS06910 and CU_RS06755 and CU_RS09535 and CU_RS08455 and CU_RS08765 and CU_RS03705 and CU_RS01660 and CU_RS07445 and CU_RS00835 | -
isopentadecanoyl-1-acylglycerol-3-phosphate O-acyltransferase | fa3coa + 1-isopentadecanoyl-sn-glycerol 3-phosphate → CoA + H+ + 1,2-diisopentadecanoyl-sn-glycerol 3-phosphate | cytosol | 2.3.1.51 | CU_RS00720 and CU_RS06190 | -
isopentadecanoyl-phosphatidate cytidylyltransferase | CTP + 1,2-diisopentadecanoyl-sn-glycerol 3-phosphate ⇌ PPi + H+ + CDP-1,2-diisopentadecanoylglycerol | cytosol | 2.7.7.41 | CU_RS04125 | -
isopentadecanoyl-CDPdiacylglycerol:sn-glycerol-3-phosphate 3-phosphatidyltransferase | Glycerol-3-phosphate + CDP-1,2-diisopentadecanoylglycerol ⇌ CMP + Diisopentadecanoylphosphatidylglycerophosphate | cytosol | 2.7.8.5 | CU_RS04345 and CU_RS04680 | -
Dihydrolipoamide:NAD+ oxidoreductase | NAD + Dihydrolipoamide ⇌ NADH + H+ + Lipoamide | cytosol | 1.8.1.4 | CU_RS09225 | -
isohexadecanoyl-lipoteichoic acid synthesis (n=24), linked, N-acetylglucosamine substituted | 24 UDP-N-acetylglucosamine + Isohexadecanoyllipoteichoic acid (n=24), linked, unsubstituted ⇌ 24 UDP + Isohexadecanoyllipoteichoic acid (n=24), linked, N-acetyl-D-glucosamine | cytosol | 2.7.8.- | CU_RS03545 | -
myristoyl-1-acylglycerol-3-phosphate O-acyltransferase | H+ + Myristoyl-CoA + 1-tetradecanoyl-sn-glycerol 3-phosphate → CoA + 1,2-ditetradecanoyl-sn-glycerol 3-phosphate | cytosol | 2.3.1.51 | CU_RS00720 and CU_RS06190 | -
6-methyl-3-oxo-heptanoyl-ACP:NADP+ oxidoreductase | NADPH + H+ + 6-methyl-3-oxo-heptanoyl-ACP ⇌ NADP + 6-methyl-3-hydroxy-heptanoyl-ACP | cytosol | 1.1.1.0 | CU_RS05725 and CU_RS08780 and CU_RS09020 | -
rxn04133 | H2O + 5-Hydroxyisourate → CO2 + H+ + Allantoin | cytosol | - | - | -
Acetamide amidohydrolase | H2O + Acetamide → NH3 + Acetate | cytosol | 3.5.1.4 | CU_RS09055 | -
stearoyl-lipoteichoic acid synthesis (n=24), linked, glucose substituted | 24 UDP-glucose + Stearoyllipoteichoic acid (n=24), linked, unsubstituted ⇌ 24 UDP + Stearoyllipoteichoic acid (n=24), linked, glucose substituted | cytosol | 2.4.1.52 | CU_RS06200 | -
myristoyl-lipoteichoic acid synthesis (n=24), linked, N-acetylglucosamine substituted | 24 UDP-N-acetylglucosamine + Myristoyllipoteichoic acid (n=24), linked, unsubstituted ⇌ 24 UDP + Myristoyllipoteichoic acid (n=24), linked, N-acetyl-D-glucosamine | cytosol | 2.7.8.- | CU_RS03545 | -
protein-dithiol:NADP+ oxidoreductase | NADP + Protein dithiol ⇌ NADPH + H+ + Protein disulfide | cytosol | 1.8.1.8 | CU_RS02015 and CU_RS06185 and CU_RS01470 and CU_RS03310 and CU_RS02045 and CU_RS04165 and CU_RS09975 and CU_RS02765 | -
2-Methylpropanoyl-CoA:oxygen 2,3-oxidoreductase | O2 + 2 Isobutyryl-CoA → 2 H2O + 2 Methacrylyl-CoA | cytosol | 1.3.99.2 | CU_RS03280 and CU_RS03025 and CU_RS08470 | -
12-methyl-3-oxo-tridecanoyl-ACP:NADP+ oxidoreductase | NADPH + H+ + 12-methyl-3-oxo-tridecanoyl-ACP ⇌ NADP + 12-methyl-3-hydroxy-tridecanoyl-ACP | cytosol | 1.1.1.0 | CU_RS05725 and CU_RS08780 and CU_RS09020 | -
isotetradecanoyl-lipoteichoic acid synthesis (n=24), linked, N-acetylglucosamine substituted | 24 UDP-N-acetylglucosamine + Isotetradecanoyllipoteichoic acid (n=24), linked, unsubstituted ⇌ 24 UDP + Isotetradecanoyllipoteichoic acid (n=24), linked, N-acetyl-D-glucosamine | cytosol | 2.7.8.- | CU_RS03545 | -
palmitoyl-1-acylglycerol-3-phosphate O-acyltransferase | Palmitoyl-CoA + 1-hexadecanoyl-sn-glycerol 3-phosphate → CoA + 1,2-dihexadecanoyl-sn-glycerol 3-phosphate | cytosol | 2.3.1.51 | CU_RS00720 and CU_RS06190 | -
4-hydroxy-benzyl-alcohol dehydrogenase | NAD + 4-Hydroxy-benzylalcohol → NADH + H+ + p-Hydroxybenzaldehyde | cytosol | - | - | -
2-octaprenyl-6-methoxyphenol hydroxylase | O2 + 2-Octaprenyl-6-methoxyphenol → H2O + 2-Octaprenyl-6-methoxy-1,4-benzoquinone | cytosol | - | - | -
2-octaprenylphenol hydroxylase | O2 + 2 2-Octaprenylphenol → 2 2-Octaprenyl-6-hydroxyphenol | cytosol | - | - | -
alpha-D-Glucose-1-phosphate:alpha-D-glucose-1-phosphate 4-alpha-D-glucosyltransferase (dephosphorylating) | 2 Phosphate + Maltose → H2O + 2 Glucose-1-phosphate | cytosol | 2.4.1.139 | - | -
Adenosine 3',5'-bisphosphate 3'-phosphohydrolase | H2O + Adenosine 3-5-bisphosphate → Phosphate + AMP | cytosol | 3.1.3.7 | - | -
Methyltransferase | S-Adenosyl-L-methionine + Tetrahydropteroyltri-L-glutamate → S-Adenosyl-homocysteine + H+ + 5-Methyltetrahydropteroyltri-L-glutamate | cytosol | 2.1.1.- | CU_RS08855 | -
13-methyl-3-oxo-tetra-decanoyl-ACP:NADP+ oxidoreductase | NADPH + H+ + 13-methyl-3-oxo-tetra-decanoyl-ACP ⇌ NADP + 13-methyl-3-hydroxy-tetra-decanoyl-ACP | cytosol | 1.1.1.0 | CU_RS05725 and CU_RS08780 and CU_RS09020 | -
13-methyl-3-hydroxy-tetra-decanoyl-ACP hydro-lyase | 13-methyl-3-hydroxy-tetra-decanoyl-ACP → H2O + 13-methyl-trans-tetra-dec-2-enoyl-ACP | cytosol | 4.2.1.0 | - | -
13-methyl-trans-tetra-dec-2-enoyl-ACP:NAD+ oxidoreductase (A-specific) | NADH + H+ + 13-methyl-trans-tetra-dec-2-enoyl-ACP → NAD + 13-methyl-tetra-decanoyl-ACP | cytosol | 1.3.1.0 | - | -
13-methyl-tetra-decanoyl-ACP:malonyl-[acyl-carrier-protein] C-acyltransferase (decarboxylating) | Malonyl-acyl-carrierprotein- + 13-methyl-tetra-decanoyl-ACP → CO2 + ACP + 15-methyl-3-oxo-hexa-decanoyl-ACP | cytosol | 2.3.1.0 | - | -
2-methylbutanoyl-CoA:[acyl-carrier-protein] transferase | 2-Methylbutyryl-CoA + ACP → CoA + H+ + 2-methylbutyryl-ACP | cytosol | 2.3.1.0 | - | -
4-methyl-3-oxo-hexanoyl-ACP:malonyl-[acyl-carrier-protein] C-acyltransferase (decarboxylating) | Malonyl-acyl-carrierprotein- + 2-methylbutyryl-ACP → CO2 + ACP + 4-methyl-3-oxo-hexanoyl-ACP | cytosol | 2.3.1.0 | - | -
3-methylbutanoyl-CoA:[acyl-carrier-protein] transferase | Isovaleryl-CoA + ACP → CoA + H+ + isovaleryl-ACP | cytosol | 2.3.1.0 | - | -
3-methylbutanoyl-ACP:malonyl-[acyl-carrier-protein] C-acyltransferase (decarboxylating) | Malonyl-acyl-carrierprotein- + isovaleryl-ACP → CO2 + ACP + 5-methyl-3-oxo-hexanoyl-ACP | cytosol | 2.3.1.0 | - | -
5-methyl-3-oxo-hexanoyl-ACP:NADP+ oxidoreductase | NADPH + H+ + 5-methyl-3-oxo-hexanoyl-ACP ⇌ NADP + 5-methyl-3-hydroxy-hexanoyl-ACP | cytosol | 1.1.1.0 | CU_RS05725 and CU_RS08780 and CU_RS09020 | -
5-methyl-3-hydroxy-hexanoyl-ACP hydro-lyase | 5-methyl-3-hydroxy-hexanoyl-ACP → H2O + 5-methyl-trans-hex-2-enoyl-ACP | cytosol | 4.2.1.0 | - | -
5-methyl-trans-hex-2-enoyl-ACP:NADP+ oxidoreductase (A-specific) | NADPH + H+ + 5-methyl-trans-hex-2-enoyl-ACP → NADP + 5-methyl-hexanoyl-ACP | cytosol | 1.3.1.0 | - | -
5-methyl-hexanoyl-ACP:malonyl-[acyl-carrier-protein] C-acyltransferase (decarboxylating) | Malonyl-acyl-carrierprotein- + 5-methyl-hexanoyl-ACP → CO2 + ACP + 7-methyl-3-oxo-octanoyl-ACP | cytosol | 2.3.1.0 | - | -
7-methyl-3-oxo-octanoyl-ACP:NADP+ oxidoreductase | NADPH + H+ + 7-methyl-3-oxo-octanoyl-ACP ⇌ NADP + 7-methyl-3-hydroxy-octanoyl-ACP | cytosol | 1.1.1.0 | CU_RS05725 and CU_RS08780 and CU_RS09020 | -
7-methyl-3-hydroxy-octanoyl-ACP hydro-lyase | 7-methyl-3-hydroxy-octanoyl-ACP → H2O + 7-methyl-trans-oct-2-enoyl-ACP | cytosol | 4.2.1.0 | - | -
7-methyl-trans-oct-2-enoyl-ACP:NADP+ oxidoreductase (A-specific) | NADPH + H+ + 7-methyl-trans-oct-2-enoyl-ACP → NADP + 7-methyl-octanoyl-ACP | cytosol | 1.3.1.0 | - | -
7-methyl-octanoyl-ACP:malonyl-[acyl-carrier-protein] C-acyltransferase (decarboxylating) | Malonyl-acyl-carrierprotein- + 7-methyl-octanoyl-ACP → CO2 + ACP + 9-methyl-3-oxo-decanoyl-ACP | cytosol | 2.3.1.0 | - | -
9-methyl-3-oxo-decanoyl-ACP:NADP+ oxidoreductase | NADPH + H+ + 9-methyl-3-oxo-decanoyl-ACP ⇌ NADP + 9-methyl-3-hydroxy-decanoyl-ACP | cytosol | 1.1.1.0 | CU_RS05725 and CU_RS08780 and CU_RS09020 | -
9-methyl-3-hydroxy-decanoyl-ACP hydro-lyase | 9-methyl-3-hydroxy-decanoyl-ACP → H2O + 9-methyl-trans-dec-2-enoyl-ACP | cytosol | 4.2.1.0 | - | -
9-methyl-trans-dec-2-enoyl-ACP:NAD+ oxidoreductase (A-specific) | NADH + H+ + 9-methyl-trans-dec-2-enoyl-ACP → NAD + 9-methyl-decanoyl-ACP | cytosol | 1.3.1.0 | - | -
9-methyl-decanoyl-ACP:malonyl-[acyl-carrier-protein] C-acyltransferase (decarboxylating) | Malonyl-acyl-carrierprotein- + 9-methyl-decanoyl-ACP → CO2 + ACP + 11-methyl-3-oxo-dodecanoyl-ACP | cytosol | 2.3.1.0 | - | -
11-methyl-3-oxo-dodecanoyl-ACP:NADP+ oxidoreductase | NADPH + H+ + 11-methyl-3-oxo-dodecanoyl-ACP ⇌ NADP + 11-methyl-3-hydroxy-dodecanoyl-ACP | cytosol | 1.1.1.0 | CU_RS05725 and CU_RS08780 and CU_RS09020 | -
11-methyl-3-hydroxy-dodecanoyl-ACP hydro-lyase | 11-methyl-3-hydroxy-dodecanoyl-ACP → H2O + 11-methyl-trans-dodec-2-enoyl-ACP | cytosol | 4.2.1.0 | - | -
11-methyl-trans-dodec-2-enoyl-ACP:NAD+ oxidoreductase (A-specific) | NADH + H+ + 11-methyl-trans-dodec-2-enoyl-ACP → NAD + 11-methyl-dodecanoyl-ACP | cytosol | 1.3.1.0 | - | -
11-methyl-dodecanoyl-ACP:malonyl-[acyl-carrier-protein] C-acyltransferase (decarboxylating) | Malonyl-acyl-carrierprotein- + 11-methyl-dodecanoyl-ACP → CO2 + ACP + 13-methyl-3-oxo-tetra-decanoyl-ACP | cytosol | 2.3.1.0 | - | -
4-methyl-3-oxo-hexanoyl-ACP:NADP+ oxidoreductase | NADPH + H+ + 4-methyl-3-oxo-hexanoyl-ACP ⇌ NADP + 4-methyl-3-hydroxy-hexanoyl-ACP | cytosol | 1.1.1.0 | CU_RS05725 and CU_RS08780 and CU_RS09020 | -
4-methyl-3-hydroxy-hexanoyl-ACP hydro-lyase | 4-methyl-3-hydroxy-hexanoyl-ACP → H2O + 4-methyl-trans-hex-2-enoyl-ACP | cytosol | 4.2.1.0 | - | -
4-methyl-trans-hex-2-enoyl-ACP:NADP+ oxidoreductase (A-specific) | NADPH + H+ + 4-methyl-trans-hex-2-enoyl-ACP → NADP + 4-methyl-hexanoyl-ACP | cytosol | 1.3.1.0 | - | -
4-methyl-hexanoyl-ACP:malonyl-[acyl-carrier-protein] C-acyltransferase (decarboxylating) | Malonyl-acyl-carrierprotein- + 4-methyl-hexanoyl-ACP → CO2 + ACP + 6-methyl-3-oxo-octanoyl-ACP | cytosol | 2.3.1.0 | - | -
6-methyl-3-oxo-octanoyl-ACP:NADP+ oxidoreductase | NADPH + H+ + 6-methyl-3-oxo-octanoyl-ACP ⇌ NADP + 6-methyl-3-hydroxy-octanoyl-ACP | cytosol | 1.1.1.0 | CU_RS05725 and CU_RS08780 and CU_RS09020 | -
6-methyl-3-hydroxy-octanoyl-ACP hydro-lyase | 6-methyl-3-hydroxy-octanoyl-ACP → H2O + 6-methyl-trans-oct-2-enoyl-ACP | cytosol | 4.2.1.0 | - | -
6-methyl-trans-oct-2-enoyl-ACP:NAD+ oxidoreductase (A-specific) | NADH + H+ + 6-methyl-trans-oct-2-enoyl-ACP → NAD + 6-methyl-octanoyl-ACP | cytosol | 1.3.1.0 | - | -
6-methyl-octanoyl-ACP:malonyl-[acyl-carrier-protein] C-acyltransferase (decarboxylating) | Malonyl-acyl-carrierprotein- + 6-methyl-octanoyl-ACP → CO2 + ACP + 8-methyl-3-oxo-decanoyl-ACP | cytosol | 2.3.1.0 | - | -
8-methyl-3-oxo-decanoyl-ACP:NADP+ oxidoreductase | NADPH + H+ + 8-methyl-3-oxo-decanoyl-ACP ⇌ NADP + 8-methyl-3-hydroxy-decanoyl-ACP | cytosol | 1.1.1.0 | CU_RS05725 and CU_RS08780 and CU_RS09020 | -
8-methyl-3-hydroxy-decanoyl-ACP hydro-lyase | 8-methyl-3-hydroxy-decanoyl-ACP → H2O + 8-methyl-trans-dec-2-enoyl-ACP | cytosol | 4.2.1.0 | - | -
8-methyl-trans-dec-2-enoyl-ACP:NAD+ oxidoreductase (A-specific) | NADH + H+ + 8-methyl-trans-dec-2-enoyl-ACP → NAD + 8-methyl-decanoyl-ACP | cytosol | 1.3.1.0 | - | -
8-methyl-decanoyl-ACP:malonyl-[acyl-carrier-protein] C-acyltransferase (decarboxylating) | Malonyl-acyl-carrierprotein- + 8-methyl-decanoyl-ACP → CO2 + ACP + 10-methyl-3-oxo-dodecanoyl-ACP | cytosol | 2.3.1.0 | - | -
10-methyl-3-oxo-dodecanoyl-ACP:NADP+ oxidoreductase | NADPH + H+ + 10-methyl-3-oxo-dodecanoyl-ACP ⇌ NADP + 10-methyl-3-hydroxy-dodecanoyl-ACP | cytosol | 1.1.1.0 | CU_RS05725 and CU_RS08780 and CU_RS09020 | -
10-methyl-3-hydroxy-dodecanoyl-ACP hydro-lyase | 10-methyl-3-hydroxy-dodecanoyl-ACP → H2O + 10-methyl-trans-dodec-2-enoyl-ACP | cytosol | 4.2.1.0 | - | -
10-methyl-trans-dodec-2-enoyl-ACP:NADP+ oxidoreductase (A-specific) | NADPH + H+ + 10-methyl-trans-dodec-2-enoyl-ACP → NADP + 10-methyl-dodecanoyl-ACP | cytosol | 1.3.1.0 | - | -
10-methyl-dodecanoyl-ACP:malonyl-[acyl-carrier-protein] C-acyltransferase (decarboxylating) | Malonyl-acyl-carrierprotein- + 10-methyl-dodecanoyl-ACP → CO2 + ACP + 12-methyl-3-oxo-tetra-decanoyl-ACP | cytosol | 2.3.1.0 | - | -
12-methyl-3-oxo-tetra-decanoyl-ACP:NADP+ oxidoreductase | NADPH + H+ + 12-methyl-3-oxo-tetra-decanoyl-ACP ⇌ NADP + 12-methyl-3-hydroxy-tetra-decanoyl-ACP | cytosol | 1.1.1.0 | CU_RS05725 and CU_RS08780 and CU_RS09020 | -
12-methyl-3-hydroxy-tetra-decanoyl-ACP hydro-lyase | 12-methyl-3-hydroxy-tetra-decanoyl-ACP → H2O + 12-methyl-trans-tetra-dec-2-enoyl-ACP | cytosol | 4.2.1.0 | - | -
12-methyl-trans-tetra-dec-2-enoyl-ACP:NAD+ oxidoreductase (A-specific) | NADH + H+ + 12-methyl-trans-tetra-dec-2-enoyl-ACP → NAD + 12-methyl-tetra-decanoyl-ACP | cytosol | 1.3.1.0 | - | -
12-methyl-tetra-decanoyl-ACP:malonyl-[acyl-carrier-protein] C-acyltransferase (decarboxylating) | Malonyl-acyl-carrierprotein- + 12-methyl-tetra-decanoyl-ACP → CO2 + ACP + 14-methyl-3-oxo-hexa-decanoyl-ACP | cytosol | 2.3.1.0 | - | -
14-methyl-3-oxo-hexa-decanoyl-ACP:NADP+ oxidoreductase | NADPH + H+ + 14-methyl-3-oxo-hexa-decanoyl-ACP ⇌ NADP + 14-methyl-3-hydroxy-hexa-decanoyl-ACP | cytosol | 1.1.1.0 | CU_RS05725 and CU_RS08780 and CU_RS09020 | -
14-methyl-3-hydroxy-hexa-decanoyl-ACP hydro-lyase | 14-methyl-3-hydroxy-hexa-decanoyl-ACP → H2O + 14-methyl-trans-hexa-dec-2-enoyl-ACP | cytosol | 4.2.1.0 | - | -
14-methyl-trans-hexa-dec-2-enoyl-ACP:NADP+ oxidoreductase (A-specific) | NADPH + H+ + 14-methyl-trans-hexa-dec-2-enoyl-ACP → NADP + 14-methyl-hexa-decanoyl-ACP | cytosol | 1.3.1.0 | - | -
14-methyl-hexa-decanoyl-ACP:[acyl-carrier-protein] transferase | CoA + 2 H+ + 14-methyl-hexa-decanoyl-ACP → fa12coa + ACP | cytosol | 2.3.1.0 | - | -
15-methyl-3-oxo-hexa-decanoyl-ACP:NADP+ oxidoreductase | NADPH + H+ + 15-methyl-3-oxo-hexa-decanoyl-ACP ⇌ NADP + 15-methyl-3-hydroxy-hexa-decanoyl-ACP | cytosol | 1.1.1.0 | CU_RS05725 and CU_RS08780 and CU_RS09020 | -
15-methyl-3-hydroxy-hexa-decanoyl-ACP hydro-lyase | 15-methyl-3-hydroxy-hexa-decanoyl-ACP → H2O + 15-methyl-trans-hexa-dec-2-enoyl-ACP | cytosol | 4.2.1.0 | - | -
15-methyl-trans-hexa-dec-2-enoyl-ACP:NADP+ oxidoreductase (A-specific) | NADPH + H+ + 15-methyl-trans-hexa-dec-2-enoyl-ACP → NADP + 15-methyl-hexa-decanoyl-ACP | cytosol | 1.3.1.0 | - | -
15-methyl-hexa-decanoyl-ACP:[acyl-carrier-protein] transferase | CoA + 2 H+ + 15-methyl-hexa-decanoyl-ACP → fa11coa + ACP | cytosol | 2.3.1.0 | - | -
peptide-methionine:thioredoxin-disulfide S-oxidoreductase | H2O + trdox + Peptide-L-methionine ⇌ trdrd + Peptide-L-methionine (R)-S-oxide | cytosol | 1.8.4.12 | CU_RS04600 | -
hydrogen peroxide reductase (thioredoxin) | H2O2 + trdrd → 2 H2O + trdox | cytosol | 1.11.1.- | CU_RS09890 and CU_RS10085 | -
2-Acetolactate pyruvate-lyase (carboxylating) | TPP + ALCTT ⇌ Pyruvate + 2-Hydroxyethyl-ThPP | cytosol | 2.2.1.6 | CU_RS03770 and CU_RS03765 | -
(S)-2-Aceto-2-hydroxybutanoate pyruvate-lyase (carboxylating) | 2-Oxobutyrate + 2-Hydroxyethyl-ThPP ⇌ TPP + 2-Aceto-2-hydroxybutanoate | cytosol | 2.2.1.6 | CU_RS03770 and CU_RS03765 | -
S-Adenosyl-L-methionine hydrolase | H+ + 5-Methylthioadenosine + L-Homoserine → H2O + S-Adenosyl-L-methionine | cytosol | 3.3.1.2 | - | -
Spermidine synthase | S-Adenosyl-L-methionine + Putrescine → CO2 + 5-Methylthioadenosine + Spermidine | cytosol | - | - | -